One subsystem of Achromobacter xylosoxidans GCF_001541435.1 (cristalzucsd/Achromobacter_xylosoxidans), a genome-scale metabolic model of Achromobacter xylosoxidans: 259 reactions and 215 genes (part 1 of 2).
The model file names no subsystems; reactions are grouped by the subsystem or pathway that their identifiers have in BiGG, VMH, KEGG or MetaCyc, so a group may be only a fragment of its pathway.

1. Sucrose transport via PEP:Pyr  (periplasm)
   Phosphoenolpyruvate [cytoplasm] + Sucrose [periplasm] → Pyruvate [cytoplasm] + Sucrose 6-phosphate [cytoplasm]
   Genes: G_WP_054484322__46__1
   MetaNetX MNXR104643

2. Pyruvate reversible transport via proton symport (periplasm)
   Pyruvate [periplasm] + H+ [periplasm] ⇌ H+ [cytoplasm] + Pyruvate [cytoplasm]
   MetaNetX MNXR103385

3. Taurine transport via ABC system (periplasm), EC 3.6.3.36
   ATP [cytoplasm] + H2O [cytoplasm] + Taurine [periplasm] → H+ [cytoplasm] + ADP [cytoplasm] + Phosphate [cytoplasm] + Taurine [cytoplasm]
   Genes: I6I48_RS21740 or G_WP_060720263__46__1 or G_WP_054485296__46__1 or I6I48_RS20870 or I6I48_RS20875
   Rhea 14614, 14615; MetaNetX MNXR104732

4. 2-oxoglutarate reversible transport via symport (periplasm)
   H+ [periplasm] + 2-Oxoglutarate [periplasm] ⇌ 2-Oxoglutarate [cytoplasm] + H+ [cytoplasm]
   Genes: I6I48_RS25475 or I6I48_RS25475 or I6I48_RS03120
   Rhea 29011, 29013; MetaNetX MNXR95661

5. Trehalose transport via PEP:Pyr PTS (periplasm), EC 2.7.1.69
   Phosphoenolpyruvate [cytoplasm] + Trehalose [periplasm] → Alpha,alpha'-Trehalose 6-phosphate [cytoplasm] + Pyruvate [cytoplasm]
   Genes: I6I48_RS18960
   MetaNetX MNXR104931

6. L-valine transport via ABC system (periplasm)
   L-Valine [periplasm] + ATP [cytoplasm] + H2O [cytoplasm] → H+ [cytoplasm] + ADP [cytoplasm] + Phosphate [cytoplasm] + L-Valine [cytoplasm]
   Genes: (G_WP_060721070__46__1 or I6I48_RS19825 or I6I48_RS19825 or I6I48_RS19420 or I6I48_RS25080 or G_WP_006386225__46__1 or G_WP_194957127__46__1) and (livG or I6I48_RS19415 or G_WP_006383977__46__1 or G_WP_060720736__46__1 or G_WP_024070561__46__1 or I6I48_RS01980) and (I6I48_RS19815 or I6I48_RS25090 or G_WP_060720970__46__1) and (livH or I6I48_RS25095 or I6I48_RS01795) and (I6I48_RS19805 or I6I48_RS19745)
   Rhea 29805, 29803; MetaNetX MNXR105187

7. Acetoacetate transport via proton symport  (periplasm)
   H+ [periplasm] + Acetoacetate [periplasm] ⇌ H+ [cytoplasm] + Acetoacetate [cytoplasm]
   Genes: I6I48_RS01895
   MetaNetX MNXR95207

8. N-acetyl-D-mannosamine transport via PTS  (periplasm)
   Phosphoenolpyruvate [cytoplasm] + N-Acetyl-D-mannosamine [periplasm] → N-Acetyl-D-mannosamine 6-phosphate [cytoplasm] + Pyruvate [cytoplasm]
   MetaNetX MNXR95275

9. Adenine transport via proton symport (reversible) (periplasm)
   H+ [periplasm] + Adenine [periplasm] ⇌ H+ [cytoplasm] + Adenine [cytoplasm]
   Genes: I6I48_RS01100 or I6I48_RS19210 or I6I48_RS19210
   Rhea 28722, 28720; MetaNetX MNXR95446

10. CO2 transporter via diffusion (periplasm)
   CO2 [periplasm] ⇌ CO2 [cytoplasm]
   Genes: none (spontaneous)
   MetaNetX MNXR96810

11. L-alanine transport via ABC system (periplasm)
   ATP [cytoplasm] + H2O [cytoplasm] + L-Alanine [periplasm] → H+ [cytoplasm] + ADP [cytoplasm] + Phosphate [cytoplasm] + L-Alanine [cytoplasm]
   Genes: (G_WP_060721070__46__1 or I6I48_RS19825 or I6I48_RS19825 or I6I48_RS19420 or I6I48_RS25080 or G_WP_006386225__46__1 or G_WP_194957127__46__1) and (livG or I6I48_RS19415 or G_WP_006383977__46__1 or G_WP_060720736__46__1 or G_WP_024070561__46__1 or I6I48_RS01980) and (I6I48_RS19815 or I6I48_RS25090 or G_WP_060720970__46__1) and (livH or I6I48_RS25095 or I6I48_RS01795) and (I6I48_RS19805 or I6I48_RS19745)
   MetaNetX MNXR95703

12. Nicotinic acid uptake (periplasm)
   Nicotinate [periplasm] → Nicotinate [cytoplasm]
   MetaNetX MNXR101808

13. Cytosine transport in via proton symport (periplasm)
   H+ [periplasm] + Cytosine [periplasm] → H+ [cytoplasm] + Cytosine [cytoplasm]
   Rhea 29937, 29935; MetaNetX MNXR96929

14. Acetaldehyde reversible transport (periplasm)
   Acetaldehyde [periplasm] ⇌ Acetaldehyde [cytoplasm]
   Genes: none (spontaneous)
   MetaNetX MNXR95212

15. Butanesulfonate transport via ABC system (periplasm)
   ATP [cytoplasm] + Butanesulfonate [periplasm] + H2O [cytoplasm] → H+ [cytoplasm] + ADP [cytoplasm] + Phosphate [cytoplasm] + Butanesulfonate [cytoplasm]
   Genes: (G_WP_024067510__46__1 and G_WP_020925499__46__1 and G_WP_060720810__46__1) or (I6I48_RS21740 and G_WP_060720263__46__1 and (I6I48_RS21735 or I6I48_RS21735))
   MetaNetX MNXR96350

16. Butyrate transport via proton symport, reversible (periplasm)
   H+ [periplasm] + Butyrate (n-C4:0) [periplasm] ⇌ H+ [cytoplasm] + Butyrate (n-C4:0) [cytoplasm]
   Genes: I6I48_RS01895
   MetaNetX MNXR96353

17. Phenylacetaldehyde reversible transport via proton symport (periplasm)
   H+ [periplasm] + Phenylacetaldehyde [periplasm] ⇌ H+ [cytoplasm] + Phenylacetaldehyde [cytoplasm]
   MetaNetX MNXR102313

18. Isethionate transport via ABC system (periplasm)
   Isethionic acid [periplasm] + ATP [cytoplasm] + H2O [cytoplasm] → H+ [cytoplasm] + ADP [cytoplasm] + Phosphate [cytoplasm] + Isethionic acid [cytoplasm]
   Genes: (I6I48_RS21740 and G_WP_060720263__46__1 and (I6I48_RS21735 or I6I48_RS21735)) or (G_WP_024067510__46__1 and G_WP_020925499__46__1 and G_WP_060720810__46__1) or I6I48_RS20870
   MetaNetX MNXR100880

19. Na+/myo-inositol symporter (periplasm)
   Sodium [periplasm] + Myo-Inositol [periplasm] → Myo-Inositol [cytoplasm] + Sodium [cytoplasm]
   MetaNetX MNXR100840

20. Formaldehyde transport via diffusion (periplasm)
   Formaldehyde [periplasm] ⇌ Formaldehyde [cytoplasm]
   Genes: none (spontaneous)
   MetaNetX MNXR99238

21. L-lactate reversible transport via proton symport (periplasm)
   H+ [periplasm] + L-Lactate [periplasm] ⇌ H+ [cytoplasm] + L-Lactate [cytoplasm]
   Rhea 29418, 29415; MetaNetX MNXR101277

22. Malate transport via proton symport (3 H) (periplasm)
   3 H+ [periplasm] + L-Malate [periplasm] → 3 H+ [cytoplasm] + L-Malate [cytoplasm]
   Genes: G_WP_006388984__46__1 or G_WP_060720933__46__1 or G_WP_109442167__46__1 or G_WP_060720850__46__1 or G_WP_054438096__46__1
   MetaNetX MNXR101371

23. Succinate:malate antiporter (periplasm)
   L-Malate [periplasm] + Succinate [cytoplasm] ⇌ Succinate [periplasm] + L-Malate [cytoplasm]
   Rhea 29329, 29327; MetaNetX MNXR97456

24. Succinate transport via proton symport (2 H) (periplasm)
   2 H+ [periplasm] + Succinate [periplasm] → 2 H+ [cytoplasm] + Succinate [cytoplasm]
   Genes: I6I48_RS15220 or I6I48_RS29985
   Rhea 29305, 29306; MetaNetX MNXR104620

25. Succinate:fumarate antiporter (periplasm)
   Fumarate [periplasm] + Succinate [cytoplasm] ⇌ Succinate [periplasm] + Fumarate [cytoplasm]
   Rhea 29326, 29324; MetaNetX MNXR104633

26. Fumarate transport via diffusion in (periplasm)
   Fumarate [periplasm] ⇌ Fumarate [cytoplasm]
   Genes: G_WP_081089609__46__1

27. Succinate transport via diffusion in (periplasm)
   Succinate [periplasm] ⇌ Succinate [cytoplasm]
   Genes: G_WP_081089609__46__1

28. Citrate transport via succinate antiport (periplasm)
   Citrate [periplasm] + Succinate [cytoplasm] → Succinate [periplasm] + Citrate [cytoplasm]
   Genes: I6I48_RS02700
   Rhea 28837, 28836; MetaNetX MNXR96752

29. Tartrate/succinate antiporter (periplasm)
   L-tartrate [periplasm] + Succinate [cytoplasm] ⇌ L-tartrate [cytoplasm] + Succinate [periplasm]
   Genes: I6I48_RS02700
   Rhea 29259, 29260; MetaNetX MNXR104723

30. NMN permease (periplasm)
   NMN [periplasm] → NMN [cytoplasm]
   Genes: G_WP_006384497__46__1 or I6I48_RS13255
   Rhea 28485, 28483; MetaNetX MNXR101972

31. Pantothenate sodium symporter (periplasm)
   (R)-Pantothenate [periplasm] + Sodium [periplasm] → (R)-Pantothenate [cytoplasm] + Sodium [cytoplasm]
   Rhea 29927, 29930; MetaNetX MNXR103054

32. D-methionine transport via ABC system (periplasm)
   ATP [cytoplasm] + H2O [cytoplasm] + D-Methionine [periplasm] → H+ [cytoplasm] + D-Methionine [cytoplasm] + ADP [cytoplasm] + Phosphate [cytoplasm]
   Genes: ((G_WP_060720811__46__1 or G_WP_053499988__46__1 or G_WP_054473202__46__1 or G_WP_006386469__46__1 or G_WP_060720527__46__1 or G_WP_060720957__46__1 or I6I48_RS02680) and (I6I48_RS05875 or I6I48_RS08705 or I6I48_RS08705)) or I6I48_RS05880 or I6I48_RS08710 or G_WP_026383015__46__1
   Rhea 29770, 29767; MetaNetX MNXR101472

33. L-isoleucine transport via ABC system (periplasm)
   ATP [cytoplasm] + L-Isoleucine [periplasm] + H2O [cytoplasm] → H+ [cytoplasm] + ADP [cytoplasm] + Phosphate [cytoplasm] + L-Isoleucine [cytoplasm]
   Genes: (G_WP_060721070__46__1 or I6I48_RS19825 or I6I48_RS19825 or I6I48_RS19420 or I6I48_RS25080 or G_WP_006386225__46__1 or G_WP_194957127__46__1) and (livG or I6I48_RS19415 or G_WP_006383977__46__1 or G_WP_060720736__46__1 or G_WP_024070561__46__1 or I6I48_RS01980) and (I6I48_RS19815 or I6I48_RS25090 or G_WP_060720970__46__1) and (livH or I6I48_RS25095 or I6I48_RS01795) and (I6I48_RS19805 or I6I48_RS19745)
   Rhea 29820, 29819; MetaNetX MNXR100821

34. Putrescine transport via ABC system (periplasm), EC 3.6.3.31
   Putrescine [periplasm] + ATP [cytoplasm] + H2O [cytoplasm] → H+ [cytoplasm] + ADP [cytoplasm] + Phosphate [cytoplasm] + Putrescine [cytoplasm]
   Genes: (G_WP_006384057__46__1 and I6I48_RS14690 and G_WP_045952789__46__1 and I6I48_RS14695) or (I6I48_RS29160 and (I6I48_RS29165 or G_WP_054506040__46__1) and G_WP_006383929__46__1 and I6I48_RS29170)
   Rhea 29998, 29996; MetaNetX MNXR103338

35. Putrescine/ornithine antiporter (periplasm)
   Putrescine [periplasm] + Ornithine [cytoplasm] ⇌ Ornithine [periplasm] + Putrescine [cytoplasm]
   Genes: G_WP_060721186__46__1
   Rhea 28828, 28830; MetaNetX MNXR103336

36. Ornithine transport via ABC system (periplasm), EC 3.6.3.21
   ATP [cytoplasm] + Ornithine [periplasm] + H2O [cytoplasm] → H+ [cytoplasm] + ADP [cytoplasm] + Phosphate [cytoplasm] + Ornithine [cytoplasm]
   Genes: G_WP_006383961__46__1 and G_WP_060721417__46__1 and I6I48_RS30895
   Rhea 29883, 29885; MetaNetX MNXR102222

37. Crotonobetaine transport via ABC system (periplasm)
   Crotonobetaine [periplasm] + ATP [cytoplasm] + H2O [cytoplasm] → H+ [cytoplasm] + Crotonobetaine [cytoplasm] + ADP [cytoplasm] + Phosphate [cytoplasm]
   Genes: (I6I48_RS28900 or G_WP_026382589__46__1) and G_WP_053497926__46__1
   MetaNetX MNXR96938

38. Glycerol transport via channel (periplasm)
   Glycerol [cytoplasm] ⇌ Glycerol [periplasm]
   Rhea 29676, 29678; MetaNetX MNXR100343

39. H2O transport via diffusion (periplasm)
   H2O [periplasm] ⇌ H2O [cytoplasm]
   Genes: G_WP_024069446__46__1
   Rhea 29668, 29669; MetaNetX MNXR98641

40. Na+/glutamate symport (periplasm)
   Sodium [periplasm] + L-Glutamate [periplasm] → L-Glutamate [cytoplasm] + Sodium [cytoplasm]
   Genes: G_WP_054485491__46__1
   Rhea 29034, 29033; MetaNetX MNXR100285

41. 4-aminobutyrate/glutamate antiport (periplasm)
   4-Aminobutanoate [cytoplasm] + L-Glutamate [periplasm] ⇌ 4-Aminobutanoate [periplasm] + L-Glutamate [cytoplasm]
   Genes: G_WP_006386708__46__1
   Rhea 28919, 28920; MetaNetX MNXR100276

42. 4-aminobutyrate transport in via proton symport (periplasm)
   H+ [periplasm] + 4-Aminobutanoate [periplasm] → H+ [cytoplasm] + 4-Aminobutanoate [cytoplasm]
   Genes: G_WP_060720576__46__1
   Rhea 28916, 28917; MetaNetX MNXR94994

43. L-glutamate transport via proton symport, reversible (periplasm)
   H+ [periplasm] + L-Glutamate [periplasm] ⇌ H+ [cytoplasm] + L-Glutamate [cytoplasm]
   Genes: I6I48_RS15220
   MetaNetX MNXR100300

44. Glyceraldehyde facilitated diffusion (periplasm)
   D-Glyceraldehyde [periplasm] ⇌ D-Glyceraldehyde [cytoplasm]
   Genes: G_WP_024069446__46__1
   MetaNetX MNXR100311

45. D-galacturonate transport via proton symport, reversible (periplasm)
   H+ [periplasm] + D-Galacturonate [periplasm] ⇌ H+ [cytoplasm] + D-Galacturonate [cytoplasm]
   Genes: G_WP_060720667__46__1 or G_WP_049053647__46__1
   MetaNetX MNXR100020

46. Urea transport via facilitate diffusion (periplasm)
   Urea [periplasm] ⇌ Urea [cytoplasm]
   Genes: I6I48_RS21700
   Rhea 32802, 32799; MetaNetX MNXR105156

47. Xanthine transport in via proton symport (periplasm)
   H+ [periplasm] + Xanthine [periplasm] → H+ [cytoplasm] + Xanthine [cytoplasm]
   Genes: I6I48_RS01100
   Rhea 29663, 29665; MetaNetX MNXR105227

48. Glycolate transport via proton symport, reversible (periplasm)
   H+ [periplasm] + Glycolate [periplasm] ⇌ H+ [cytoplasm] + Glycolate [cytoplasm]
   Rhea 29414, 29413; MetaNetX MNXR100334

49. Guanine transport in via proton symport (periplasm)
   H+ [periplasm] + Guanine [periplasm] → H+ [cytoplasm] + Guanine [cytoplasm]
   Genes: I6I48_RS01100
   MetaNetX MNXR100466

50. Guanine transport via diffusion (periplasm)
   Guanine [periplasm] ⇌ Guanine [cytoplasm]
   Genes: I6I48_RS19210
   MetaNetX MNXR100465

51. H2s transport (periplasm)
   Hydrogen sulfide [cytoplasm] → Hydrogen sulfide [periplasm]
   Genes: none (spontaneous)
   MetaNetX MNXR100494

52. L-homoserineserine efflux via proton symport
   H+ [periplasm] + L-Homoserine [cytoplasm] → H+ [cytoplasm] + L-Homoserine [periplasm]
   Genes: I6I48_RS02135 or G_WP_006389989__46__1 or G_WP_054440073__46__1 or G_WP_006386967__46__1 or I6I48_RS04975 or I6I48_RS08250 or I6I48_RS16975 or G_WP_060720538__46__1 or I6I48_RS28235 or G_WP_006389989__46__1 or I6I48_RS02420 or I6I48_RS02420
   Rhea 29004, 29003; MetaNetX MNXR100676

53. Phosphatidylglycerol transport via ABC system (n-C16:1, periplasm)
   Phosphatidylglycerol (dihexadec-9-enoyl, n-C16:1) [cytoplasm] + ATP [cytoplasm] + H2O [cytoplasm] → H+ [cytoplasm] + ADP [cytoplasm] + Phosphate [cytoplasm] + Phosphatidylglycerol (dihexadec-9-enoyl, n-C16:1) [periplasm]
   Genes: msbA
   MetaNetX MNXR102520

54. Phosphatidylglycerophosphate transport via ABC system (n-C12:0, periplasm)
   ATP [cytoplasm] + H2O [cytoplasm] + Phosphatidylglycerophosphate (didodecanoyl, n-C12:0) [cytoplasm] → H+ [cytoplasm] + ADP [cytoplasm] + Phosphate [cytoplasm] + Phosphatidylglycerophosphate (didodecanoyl, n-C12:0) [periplasm]
   Genes: msbA
   MetaNetX MNXR102550

55. Phosphatidylglycerophosphate transport via ABC system (n-C16:1, periplasm)
   ATP [cytoplasm] + Phosphatidylglycerophosphate (dihexadec-9-enoyl, n-C16:1) [cytoplasm] + H2O [cytoplasm] → H+ [cytoplasm] + ADP [cytoplasm] + Phosphate [cytoplasm] + Phosphatidylglycerophosphate (dihexadec-9-enoyl, n-C16:1) [periplasm]
   Genes: msbA
   MetaNetX MNXR102554

56. Phosphatidylglycerophosphate transport via ABC system (n-C18:1, periplasm)
   ATP [cytoplasm] + H2O [cytoplasm] + Phosphatidylglycerophosphate (dioctadec-11-enoyl, n-C18:1) [cytoplasm] → H+ [cytoplasm] + ADP [cytoplasm] + Phosphate [cytoplasm] + Phosphatidylglycerophosphate (dioctadec-11-enoyl, n-C18:1) [periplasm]
   Genes: msbA
   MetaNetX MNXR102558

57. Phosphatidate transport via ABC system (n-C12:0, periplasm)
   ATP [cytoplasm] + H2O [cytoplasm] + 1,2-didodecanoyl-sn-glycerol 3-phosphate [cytoplasm] → H+ [cytoplasm] + ADP [cytoplasm] + Phosphate [cytoplasm] + 1,2-didodecanoyl-sn-glycerol 3-phosphate [periplasm]
   Genes: msbA
   MetaNetX MNXR102304

58. Phosphatidate transport via ABC system (n-C16:0, periplasm)
   1,2-dihexadecanoyl-sn-glycerol 3-phosphate [cytoplasm] + ATP [cytoplasm] + H2O [cytoplasm] → H+ [cytoplasm] + ADP [cytoplasm] + Phosphate [cytoplasm] + 1,2-dihexadecanoyl-sn-glycerol 3-phosphate [periplasm]
   Genes: msbA
   MetaNetX MNXR102307

59. Hexanoate transport via proton symport, reversible (periplasm)
   H+ [periplasm] + Hexanoate (n-C6:0) [periplasm] ⇌ H+ [cytoplasm] + Hexanoate (n-C6:0) [cytoplasm]
   Genes: I6I48_RS01895
   MetaNetX MNXR100622

60. Sn-glycerol-3-phosphoethanolamine transport via ABC system (periplasm)
   Sn-Glycero-3-phosphoethanolamine [periplasm] + ATP [cytoplasm] + H2O [cytoplasm] → H+ [cytoplasm] + ADP [cytoplasm] + Phosphate [cytoplasm] + Sn-Glycero-3-phosphoethanolamine [cytoplasm]
   Genes: (G_WP_024067394__46__1 or ugpB) and (G_WP_054446053__46__1 or I6I48_RS19770) and ugpE and ugpA
   MetaNetX MNXR99883

61. Sn-glycerol-3-phosphocholine transport via ABC system (periplasm)
   ATP [cytoplasm] + Sn-Glycero-3-phosphocholine [periplasm] + H2O [cytoplasm] → H+ [cytoplasm] + Sn-Glycero-3-phosphocholine [cytoplasm] + ADP [cytoplasm] + Phosphate [cytoplasm]
   Genes: (G_WP_024067394__46__1 or ugpB) and (G_WP_054446053__46__1 or I6I48_RS19770) and ugpE and ugpA
   MetaNetX MNXR99873

62. Phosphatidate transport via ABC system (n-C18:1, periplasm)
   1,2-dioctadec-11-enoyl-sn-glycerol 3-phosphate [cytoplasm] + ATP [cytoplasm] + H2O [cytoplasm] → H+ [cytoplasm] + ADP [cytoplasm] + Phosphate [cytoplasm] + 1,2-dioctadec-11-enoyl-sn-glycerol 3-phosphate [periplasm]
   Genes: msbA
   MetaNetX MNXR102310

63. Phosphatidylglycerol transport via ABC system (n-C16:0, periplasm)
   ATP [cytoplasm] + Phosphatidylglycerol (dihexadecanoyl, n-C16:0) [cytoplasm] + H2O [cytoplasm] → H+ [cytoplasm] + ADP [cytoplasm] + Phosphate [cytoplasm] + Phosphatidylglycerol (dihexadecanoyl, n-C16:0) [periplasm]
   Genes: msbA
   MetaNetX MNXR102519

64. Phosphatidylglycerophosphate transport via ABC system (n-C14:0, periplasm)
   ATP [cytoplasm] + Phosphatidylglycerophosphate (ditetradecanoyl, n-C14:0) [cytoplasm] + H2O [cytoplasm] → H+ [cytoplasm] + ADP [cytoplasm] + Phosphate [cytoplasm] + Phosphatidylglycerophosphate (ditetradecanoyl, n-C14:0) [periplasm]
   Genes: msbA
   MetaNetX MNXR102551

65. Hydrogen transport diffusion (periplasm)
   Hydrogen [periplasm] ⇌ Hydrogen [cytoplasm]
   Genes: none (spontaneous)
   MetaNetX MNXR100495

66. KDO(2)-lipid IV A transport via ABC system (periplasm)
   ATP [cytoplasm] + H2O [cytoplasm] + KDO(2)-lipid IV(A) [cytoplasm] → H+ [cytoplasm] + ADP [cytoplasm] + Phosphate [cytoplasm] + KDO(2)-lipid IV(A) [periplasm]
   Genes: msbA
   Rhea 35248, 35249; MetaNetX MNXR100899

67. Phosphatidylethanolamine transport via ABC system (n-C14:1, periplasm)
   ATP [cytoplasm] + Phosphatidylethanolamine (ditetradec-7-enoyl, n-C14:1) [cytoplasm] + H2O [cytoplasm] → H+ [cytoplasm] + ADP [cytoplasm] + Phosphate [cytoplasm] + Phosphatidylethanolamine (ditetradec-7-enoyl, n-C14:1) [periplasm]
   Genes: msbA
   MetaNetX MNXR102443

68. Phosphatidylethanolamine transport via ABC system (n-C16:0, periplasm)
   ATP [cytoplasm] + Phosphatidylethanolamine (dihexadecanoyl, n-C16:0) [cytoplasm] + H2O [cytoplasm] → H+ [cytoplasm] + ADP [cytoplasm] + Phosphate [cytoplasm] + Phosphatidylethanolamine (dihexadecanoyl, n-C16:0) [periplasm]
   Genes: msbA
   MetaNetX MNXR102444

69. Phosphatidylethanolamine transport via ABC system (n-C16:1, periplasm)
   ATP [cytoplasm] + H2O [cytoplasm] + Phosphatidylethanolamine (dihexadec-9enoyl, n-C16:1) [cytoplasm] → H+ [cytoplasm] + ADP [cytoplasm] + Phosphate [cytoplasm] + Phosphatidylethanolamine (dihexadec-9enoyl, n-C16:1) [periplasm]
   Genes: msbA
   MetaNetX MNXR102445

70. Phosphatidylglycerol transport via ABC system (n-C14:0, periplasm)
   ATP [cytoplasm] + H2O [cytoplasm] + Phosphatidylglycerol (ditetradecanoyl, n-C14:0) [cytoplasm] → H+ [cytoplasm] + ADP [cytoplasm] + Phosphate [cytoplasm] + Phosphatidylglycerol (ditetradecanoyl, n-C14:0) [periplasm]
   Genes: msbA
   MetaNetX MNXR102517

71. Phosphatidylglycerol transport via ABC system (n-C14:1, periplasm)
   ATP [cytoplasm] + H2O [cytoplasm] + Phosphatidylglycerol (ditetradec-7-enoyl, n-C14:1) [cytoplasm] → H+ [cytoplasm] + Phosphatidylglycerol (ditetradec-7-enoyl, n-C14:1) [periplasm] + ADP [cytoplasm] + Phosphate [cytoplasm]
   Genes: msbA
   MetaNetX MNXR102518

72. Phosphatidylglycerol transport via ABC system (n-C18:0, periplasm)
   ATP [cytoplasm] + Phosphatidylglycerol (dioctadecanoyl, n-C18:0) [cytoplasm] + H2O [cytoplasm] → H+ [cytoplasm] + ADP [cytoplasm] + Phosphate [cytoplasm] + Phosphatidylglycerol (dioctadecanoyl, n-C18:0) [periplasm]
   Genes: msbA
   MetaNetX MNXR102521

73. Phosphatidylglycerol transport via ABC system (n-C18:1, periplasm)
   ATP [cytoplasm] + H2O [cytoplasm] + Phosphatidylglycerol (dioctadec-11-enoyl, n-C18:1) [cytoplasm] → H+ [cytoplasm] + ADP [cytoplasm] + Phosphate [cytoplasm] + Phosphatidylglycerol (dioctadec-11-enoyl, n-C18:1) [periplasm]
   Genes: msbA
   MetaNetX MNXR102524

74. Phosphatidylglycerophosphate transport via ABC system (n-C14:1, periplasm)
   Phosphatidylglycerophosphate (ditetradec-7-enoyl, n-C14:1) [cytoplasm] + ATP [cytoplasm] + H2O [cytoplasm] → H+ [cytoplasm] + ADP [cytoplasm] + Phosphate [cytoplasm] + Phosphatidylglycerophosphate (ditetradec-7-enoyl, n-C14:1) [periplasm]
   Genes: msbA
   MetaNetX MNXR102552

75. Phosphatidylglycerophosphate transport via ABC system (n-C16:0, periplasm)
   ATP [cytoplasm] + Phosphatidylglycerophosphate (dihexadecanoyl, n-C16:0) [cytoplasm] + H2O [cytoplasm] → H+ [cytoplasm] + Phosphatidylglycerophosphate (dihexadecanoyl, n-C16:0) [periplasm] + ADP [cytoplasm] + Phosphate [cytoplasm]
   Genes: msbA
   MetaNetX MNXR102553

76. Phosphatidylglycerophosphate transport via ABC system (n-C18:0, periplasm)
   ATP [cytoplasm] + H2O [cytoplasm] + Phosphatidylglycerophosphate (dioctadecanoyl, n-C18:0) [cytoplasm] → H+ [cytoplasm] + ADP [cytoplasm] + Phosphate [cytoplasm] + Phosphatidylglycerophosphate (dioctadecanoyl, n-C18:0) [periplasm]
   Genes: I6I48_RS00005
   MetaNetX MNXR102555

77. Phosphatidate transport via ABC system (n-C14:0, periplasm)
   1,2-ditetradecanoyl-sn-glycerol 3-phosphate [cytoplasm] + ATP [cytoplasm] + H2O [cytoplasm] → H+ [cytoplasm] + ADP [cytoplasm] + Phosphate [cytoplasm] + 1,2-ditetradecanoyl-sn-glycerol 3-phosphate [periplasm]
   Genes: msbA
   MetaNetX MNXR102305

78. Phosphatidylglycerol transport via ABC system (n-C12:0, periplasm)
   Phosphatidylglycerol (didodecanoyl, n-C12:0) [cytoplasm] + ATP [cytoplasm] + H2O [cytoplasm] → H+ [cytoplasm] + ADP [cytoplasm] + Phosphate [cytoplasm] + Phosphatidylglycerol (didodecanoyl, n-C12:0) [periplasm]
   Genes: msbA
   MetaNetX MNXR102516

79. Phosphatidylethanolamine transport via ABC system (n-C14:0, periplasm)
   ATP [cytoplasm] + H2O [cytoplasm] + Phosphatidylethanolamine (ditetradecanoyl, n-C14:0) [cytoplasm] → H+ [cytoplasm] + Phosphatidylethanolamine (ditetradecanoyl, n-C14:0) [periplasm] + ADP [cytoplasm] + Phosphate [cytoplasm]
   Genes: msbA
   MetaNetX MNXR102442

80. Phosphatidate transport via ABC system (n-C14:1, periplasm)
   1,2-ditetradec-7-enoyl-sn-glycerol 3-phosphate [cytoplasm] + ATP [cytoplasm] + H2O [cytoplasm] → H+ [cytoplasm] + ADP [cytoplasm] + Phosphate [cytoplasm] + 1,2-ditetradec-7-enoyl-sn-glycerol 3-phosphate [periplasm]
   Genes: msbA
   MetaNetX MNXR102306

81. Phosphatidate transport via ABC system (n-C16:1, periplasm)
   ATP [cytoplasm] + 1,2-dihexadec-9-enoyl-sn-glycerol 3-phosphate [cytoplasm] + H2O [cytoplasm] → H+ [cytoplasm] + ADP [cytoplasm] + Phosphate [cytoplasm] + 1,2-dihexadec-9-enoyl-sn-glycerol 3-phosphate [periplasm]
   Genes: msbA
   MetaNetX MNXR102308

82. Phosphatidate transport via ABC system (n-C18:0, periplasm)
   ATP [cytoplasm] + H2O [cytoplasm] + 1,2-dioctadecanoyl-sn-glycerol 3-phosphate [cytoplasm] → H+ [cytoplasm] + ADP [cytoplasm] + Phosphate [cytoplasm] + 1,2-dioctadecanoyl-sn-glycerol 3-phosphate [periplasm]
   Genes: msbA
   MetaNetX MNXR102309

83. Phosphatidylethanolamine transport via ABC system (n-C12:0, periplasm)
   ATP [cytoplasm] + Phosphatidylethanolamine (didodecanoyl, n-C12:0) [cytoplasm] + H2O [cytoplasm] → H+ [cytoplasm] + Phosphatidylethanolamine (didodecanoyl, n-C12:0) [periplasm] + ADP [cytoplasm] + Phosphate [cytoplasm]
   Genes: msbA
   MetaNetX MNXR102441

84. Phosphatidylethanolamine transport via ABC system (n-C18:0, periplasm)
   ATP [cytoplasm] + H2O [cytoplasm] + Phosphatidylethanolamine (dioctadecanoyl, n-C18:0) [cytoplasm] → H+ [cytoplasm] + ADP [cytoplasm] + Phosphate [cytoplasm] + Phosphatidylethanolamine (dioctadecanoyl, n-C18:0) [periplasm]
   Genes: msbA
   MetaNetX MNXR102450

85. Phosphatidylethanolamine transport via ABC system (n-C18:1, periplasm)
   ATP [cytoplasm] + Phosphatidylethanolamine (dioctadec-11-enoyl, n-C18:1) [cytoplasm] + H2O [cytoplasm] → H+ [cytoplasm] + ADP [cytoplasm] + Phosphate [cytoplasm] + Phosphatidylethanolamine (dioctadec-11-enoyl, n-C18:1) [periplasm]
   Genes: msbA
   MetaNetX MNXR102459

86. Thiol:disulfide reductase (DsbG)
   Fused thiol:disulfide interchange protein (reduced) [cytoplasm] + Periplasmic disulfide isomerase/thiol-disulphide oxidase (oxidized) [periplasm] → Fused thiol:disulfide interchange protein (oxidized) [cytoplasm] + Periplasmic disulfide isomerase/thiol-disulphide oxidase (reduced) [periplasm]
   Genes: dsbG or G_WP_054505732__46__1
   MetaNetX MNXR104765

87. L-alanine transport in via sodium symport (periplasm)
   Sodium [periplasm] + L-Alanine [periplasm] → L-Alanine [cytoplasm] + Sodium [cytoplasm]
   Rhea 29286, 29283; MetaNetX MNXR95692

88. Methanol reversible transport via diffusion (periplasm)
   Methanol [periplasm] ⇌ Methanol [cytoplasm]
   Genes: none (spontaneous)
   Rhea 34873, 34872; MetaNetX MNXR101464

89. Ethanol reversible transport via diffusion (periplasm)
   Ethanol [periplasm] ⇌ Ethanol [cytoplasm]
   Genes: none (spontaneous)
   Rhea 35269, 35267; MetaNetX MNXR97980

90. Dimethyl sulfoxide transport via diffusion (periplasm)
   Dimethyl sulfoxide [periplasm] ⇌ Dimethyl sulfoxide [cytoplasm]
   Genes: none (spontaneous)
   Rhea 29700, 29701; MetaNetX MNXR97533

91. Pyridoxal import
   Pyridoxal [periplasm] → Pyridoxal [cytoplasm]
   Rhea 28462, 28465; MetaNetX MNXR103370

92. Na+/ 2,3-Dioxo-L-gulonate symport (periplasm)
   Sodium [periplasm] + 2,3-Dioxo-L-gulonate [periplasm] → 2,3-Dioxo-L-gulonate [cytoplasm] + Sodium [cytoplasm]
   Genes: I6I48_RS16295 and I6I48_RS16290

93. L-tryptophan transport out (periplasm)
   L-Tryptophan [cytoplasm] → L-Tryptophan [periplasm]
   Genes: G_WP_060721055__46__1

94. L-tyrosine transport out (periplasm)
   L-Tyrosine [cytoplasm] → L-Tyrosine [periplasm]
   Genes: G_WP_060721055__46__1

95. L-phenylalanine transport out (periplasm)
   L-Phenylalanine [cytoplasm] → L-Phenylalanine [periplasm]
   Genes: G_WP_060721055__46__1

96. Quinate transport (periplasm)
   Quinate [periplasm] ⇌ Quinate [cytoplasm]
   Rhea 35197, 35195; MetaNetX MNXR103397

97. Cystine efflux transport
   L Cystine [cytoplasm] → L Cystine [periplasm]
   Genes: I6I48_RS11805

98. 4-hydroxybenzoate transport out via antiporter
   H+ [periplasm] + 4-Hydroxybenzoate [cytoplasm] → H+ [cytoplasm] + 4-Hydroxybenzoate [periplasm]
   Genes: I6I48_RS21875

99. L-isoleucine reversible transport via proton symport (periplasm)
   H+ [periplasm] + L-Isoleucine [periplasm] → H+ [cytoplasm] + L-Isoleucine [cytoplasm]
   MetaNetX MNXR100822

100. 1-O-methyl-Beta-D-glucuronate transport via proton symport (periplasm)
   H+ [periplasm] + 1-O-methyl-Beta-D-glucuronate [periplasm] → 1-O-methyl-Beta-D-glucuronate [cytoplasm] + H+ [cytoplasm]

101. Copper transport out via permease (no H+)
   Cu+ [cytoplasm] → Cu+ [periplasm]
   Genes: G_WP_054448720__46__1 or G_WP_049053962__46__1 or mscL or G_WP_049053962__46__1 or I6I48_RS27875 or G_WP_054448441__46__1 or G_WP_054448441__46__1

102. Uric acid transporter
   H+ [periplasm] + Urate [periplasm] → H+ [cytoplasm] + Urate [cytoplasm]
   Genes: G_WP_060721237__46__1 or I6I48_RS01100

103. L-valine reversible transport via proton symport (periplasm)
   L-Valine [periplasm] + H+ [periplasm] → H+ [cytoplasm] + L-Valine [cytoplasm]
   MetaNetX MNXR105188

104. (S)-Propane-1,2-diol facilitated transport (periplasm)
   (S)-Propane-1,2-diol [periplasm] ⇌ (S)-Propane-1,2-diol [cytoplasm]
   MetaNetX MNXR94684

105. Fumarate transport via proton symport (3 H) (periplasm)
   Fumarate [periplasm] + 3 H+ [periplasm] → 3 H+ [cytoplasm] + Fumarate [cytoplasm]
   MetaNetX MNXR99712

106. Xanthosine transport via proton symport (periplasm)
   H+ [periplasm] + Xanthosine [periplasm] ⇌ H+ [cytoplasm] + Xanthosine [cytoplasm]
   Genes: I6I48_RS04440
   Rhea 28940, 28942; MetaNetX MNXR105246

107. L-ascorbate transport via PEP:Pyr PTS (periplasm)
   Phosphoenolpyruvate [cytoplasm] + L-Ascorbate [periplasm] → L-ascorbate-6-phosphate [cytoplasm] + Pyruvate [cytoplasm]
   Genes: G_WP_045953099__46__1
   MetaNetX MNXR138069

108. 2-O-alpha-mannosyl-D-glycerate transport via PEP:Pyr PTS (periplasm)
   Phosphoenolpyruvate [cytoplasm] + 2(alpha-D-Mannosyl)-D-glycerate [periplasm] → 2(alpha-D-Mannosyl-6-phosphate)-D-glycerate [cytoplasm] + Pyruvate [cytoplasm]
   Genes: I6I48_RS02615 and G_WP_045953099__46__1
   MetaNetX MNXR101394

109. Mannitol transport via PEP:Pyr PTS (periplasm)
   Phosphoenolpyruvate [cytoplasm] + D-Mannitol [periplasm] → D-Mannitol 1-phosphate [cytoplasm] + Pyruvate [cytoplasm]
   Genes: G_WP_045953099__46__1
   MetaNetX MNXR101677

110. D-glucose transport via PEP:Pyr PTS (periplasm)
   Phosphoenolpyruvate [cytoplasm] + D-Glucose [periplasm] → D-Glucose 6-phosphate [cytoplasm] + Pyruvate [cytoplasm]
   Genes: G_WP_045953099__46__1
   MetaNetX MNXR100237

111. N-acetylmuramate transport via PEP:Pyr PTS (periplasm)
   Phosphoenolpyruvate [cytoplasm] + N-Acetylmuramate [periplasm] → N-acetylmuramate 6-phosphate [cytoplasm] + Pyruvate [cytoplasm]
   Genes: G_WP_045953099__46__1
   MetaNetX MNXR95278

112. D-mannose transport via PEP:Pyr PTS (periplasm)
   D-Mannose [periplasm] + Phosphoenolpyruvate [cytoplasm] → D-Mannose 6-phosphate [cytoplasm] + Pyruvate [cytoplasm]
   Genes: G_WP_045953099__46__1
   MetaNetX MNXR101401

113. Maltose transport via PEP:Pyr PTS (periplasm)
   Maltose [periplasm] + Phosphoenolpyruvate [cytoplasm] → Maltose 6'-phosphate [cytoplasm] + Pyruvate [cytoplasm]
   Genes: G_WP_045953099__46__1
   MetaNetX MNXR101363

114. Fructose transport via PEP:Pyr PTS (f6p generating) (periplasm)
   Phosphoenolpyruvate [cytoplasm] + D-Fructose [periplasm] → D-Fructose 6-phosphate [cytoplasm] + Pyruvate [cytoplasm]
   Genes: G_WP_045953099__46__1
   MetaNetX MNXR99662

115. D-glucosamine transport via PEP:Pyr PTS (periplasm)
   Phosphoenolpyruvate [cytoplasm] + D-Glucosamine [periplasm] → D-Glucosamine 6-phosphate [cytoplasm] + Pyruvate [cytoplasm]
   Genes: G_WP_045953099__46__1
   MetaNetX MNXR100034

116. 2-Deoxy-D-glucose transport via PEP:Pyr PTS (periplasm)
   Phosphoenolpyruvate [cytoplasm] + 2 Deoxy D glucose [periplasm] → 2 Deoxy D glucose 6 phosphate [cytoplasm] + Pyruvate [cytoplasm]
   Genes: G_WP_045953099__46__1

117. Arbutin transport via PEP:Pyr PTS (periplasm)
   Phosphoenolpyruvate [cytoplasm] + Arbutin [periplasm] → Arbutin 6-phosphate [cytoplasm] + Pyruvate [cytoplasm]
   Genes: G_WP_045953099__46__1
   Rhea 34944, 34945; MetaNetX MNXR95932

118. 1,4-alpha-D-glucan transport via ABC system (periplasm)
   1,4-alpha-D-glucan [periplasm] + ATP [cytoplasm] + H2O [cytoplasm] → H+ [cytoplasm] + ADP [cytoplasm] + Phosphate [cytoplasm] + 1,4-alpha-D-glucan [cytoplasm]
   Genes: I6I48_RS19770 and ugpA
   MetaNetX MNXR94693

119. Sn-Glycerol 3-phosphate transport via ABC system (periplasm), EC 3.6.3.20
   ATP [cytoplasm] + H2O [cytoplasm] + Glycerol 3-phosphate [periplasm] → H+ [cytoplasm] + Glycerol 3-phosphate [cytoplasm] + ADP [cytoplasm] + Phosphate [cytoplasm]
   Genes: ugpB and I6I48_RS19770 and ugpE and ugpA
   Rhea 21669, 21670; MetaNetX MNXR100320

120. Sn-glycerol-3-phosphoglycerol transport via ABC system (periplasm)
   ATP [cytoplasm] + H2O [cytoplasm] + Glycerophosphoglycerol [periplasm] → Glycerophosphoglycerol [cytoplasm] + H+ [cytoplasm] + ADP [cytoplasm] + Phosphate [cytoplasm]
   Genes: ugpB and I6I48_RS19770 and ugpE and ugpA
   MetaNetX MNXR99885

121. Sn-glycerol-3-phosphoethanolamine transport via ABC system (periplasm)
   ATP [cytoplasm] + H2O [cytoplasm] + Sn-Glycero-3-phospho-1-inositol [periplasm] → H+ [cytoplasm] + ADP [cytoplasm] + Phosphate [cytoplasm] + Sn-Glycero-3-phospho-1-inositol [cytoplasm]
   Genes: ugpB and I6I48_RS19770 and ugpE and ugpA
   MetaNetX MNXR99887

122. Sn-glycerol-3-phosphoserine transport via ABC system (periplasm)
   ATP [cytoplasm] + H2O [cytoplasm] + Glycerophosphoserine [periplasm] → Glycerophosphoserine [cytoplasm] + H+ [cytoplasm] + ADP [cytoplasm] + Phosphate [cytoplasm]
   Genes: ugpB and I6I48_RS19770 and ugpE and ugpA
   MetaNetX MNXR99892

123. Sn-Glycerol 2-phosphate transport via ABC system (periplasm)
   ATP [cytoplasm] + Glycerol 2-phosphate [periplasm] + H2O [cytoplasm] → H+ [cytoplasm] + ADP [cytoplasm] + Phosphate [cytoplasm] + Glycerol 2-phosphate [cytoplasm]
   Genes: ugpB and I6I48_RS19770 and ugpE and ugpA
   Rhea 34761, 34759; MetaNetX MNXR100318

124. Methylpshophonic acid abc transporter
   Methylphosphonic acid [periplasm] + ATP [cytoplasm] + H2O [cytoplasm] → H+ [cytoplasm] + Methylphosphonic acid [cytoplasm] + ADP [cytoplasm] + Phosphate [cytoplasm]
   Genes: phnE and phnC and (phnD or phnD)

125. F- efflux transport
   Fluoride [cytoplasm] → Fluoride [periplasm]
   Genes: G_WP_045953092__46__1

126. L-aspartate transport via ABC system (periplasm), EC 3.6.3.21
   ATP [cytoplasm] + L-Aspartate [periplasm] + H2O [cytoplasm] → H+ [cytoplasm] + L-Aspartate [cytoplasm] + ADP [cytoplasm] + Phosphate [cytoplasm]
   Genes: (I6I48_RS04275 or I6I48_RS06885 or G_WP_006386294__46__1) and (I6I48_RS04265 or I6I48_RS06875 or I6I48_RS21415 or I6I48_RS29915 or G_WP_047991971__46__1 or I6I48_RS02490) and (G_WP_024067312__46__1 or I6I48_RS06880 or I6I48_RS07315 or G_WP_024068883__46__1) and I6I48_RS04280
   Rhea 29039, 29040; MetaNetX MNXR96103

127. L-aspartate uptake via facillitated diffusion
   L-Aspartate [periplasm] ⇌ L-Aspartate [cytoplasm]
   Genes: G_WP_081089609__46__1

128. L-glutamate transport via ABC system (periplasm), EC 3.6.3.21
   ATP [cytoplasm] + H2O [cytoplasm] + L-Glutamate [periplasm] → H+ [cytoplasm] + ADP [cytoplasm] + Phosphate [cytoplasm] + L-Glutamate [cytoplasm]
   Genes: I6I48_RS04275 and I6I48_RS04265 and G_WP_024067312__46__1 and I6I48_RS04280
   Rhea 29038, 29035; MetaNetX MNXR100299

129. L-histidine transport via ABC system (periplasm), EC 3.6.3.21
   L-Histidine [periplasm] + ATP [cytoplasm] + H2O [cytoplasm] → H+ [cytoplasm] + ADP [cytoplasm] + Phosphate [cytoplasm] + L-Histidine [cytoplasm]
   Genes: (G_WP_006383961__46__1 and G_WP_060721417__46__1) or I6I48_RS30895 or G_WP_054484844__46__1
   Rhea 29893, 29894; MetaNetX MNXR100644

130. Deoxyinosine transport in via proton symport (periplasm)
   Deoxyinosine [periplasm] + H+ [periplasm] → H+ [cytoplasm] + Deoxyinosine [cytoplasm]
   Genes: G_WP_060720523__46__1
   Rhea 29971, 29972; MetaNetX MNXR97465

131. D-xylose transport in via proton symport (periplasm)
   H+ [periplasm] + D-Xylose [periplasm] → H+ [cytoplasm] + D-Xylose [cytoplasm]
   Genes: I6I48_RS22810
   Rhea 28959, 28960; MetaNetX MNXR105271

132. Cyanate transport via proton symport (periplasm)
   H+ [periplasm] + Cyanate [periplasm] → H+ [cytoplasm] + Cyanate [cytoplasm]
   Genes: G_WP_060721317__46__1
   Rhea 29233, 29232; MetaNetX MNXR96962

Subsystem: Transport, Inner Membrane